Glycolysis/gluconeogenesis in Salmonella enterica subsp enterica serovar Thompson str 2010K 1863
Subsystem of AGORA2 Salmonella enterica subsp enterica serovar Thompson str 2010K 1863, a genome-scale metabolic model of Salmonella enterica subsp enterica serovar Thompson str 2010K 1863, version 2.01. It holds 36 reactions and 37 genes.

1. 6-phospho-beta-glucosidase (6PHBG), EC 3.2.1.86
   H2O + Salicin 6-phosphate -> 2-(Hydroxymethyl)phenol + D-Glucose 6-phosphate  (cytosol)
   Genes: C764_RS0104720
   MetaNetX MNXR68225

2. alpha-D-Glucose 6-phosphate ketol-isomerase (G6PI), EC 5.3.1.9
   D-Glucose 6-phosphate <-> beta-D-glucose 6-phosphate  (cytosol)
   Genes: C764_RS0115165
   MetaNetX MNXR69084

3. beta-D-Glucose 6-phosphate ketol-isomerase (G6PI3), EC 5.3.1.9
   beta-D-glucose 6-phosphate <-> D-Fructose 6-phosphate  (cytosol)
   Genes: C764_RS0115165
   MetaNetX MNXR82946

4. Phosphofructokinase (PFK), EC 2.7.1.11
   ATP + D-Fructose 6-phosphate -> ADP + D-Fructose 1,6-bisphosphate + H+  (cytosol)
   Genes: 1235460.3.3483_22.peg or 1235460.3.826_23.peg
   MetaNetX MNXR102507

5. Fructose-Bisphosphate Aldolase (FBA), EC 4.1.2.13
   D-Fructose 1,6-bisphosphate <-> Dihydroxyacetone phosphate + Glyceraldehyde 3-phosphate  (cytosol)
   Genes: 1235460.3.3160_5.peg or 1235460.3.4385_4.peg or 1235460.3.944_5.peg
   Rhea 14732; KEGG R01068; MetaNetX MNXR99459

6. Triose-Phosphate Isomerase (TPI), EC 5.3.1.1
   Dihydroxyacetone phosphate <-> Glyceraldehyde 3-phosphate  (cytosol)
   Genes: 1235460.3.3463_45.peg
   KEGG R01015; MetaNetX MNXR104918

7. Glyceraldehyde-3-Phosphate Dehydrogenase (GAPD), EC 1.2.1.12, 1.2.1.59
   Glyceraldehyde 3-phosphate + NAD+ + phosphate <-> 3-Phospho-D-glyceroyl phosphate + H+ + NADH  (cytosol)
   Rhea 10303; KEGG R01061; MetaNetX MNXR100040

8. Acylphosphatase (ACYP), EC 3.6.1.7
   3-Phospho-D-glyceroyl phosphate + H2O -> 3-Phospho-D-glycerate + H+ + phosphate  (cytosol)
   Genes: C764_RS0112615
   KEGG R01515; MetaNetX MNXR95410

9. Phosphoglycerate Kinase (PGK), EC 2.7.2.3
   3-Phospho-D-glycerate + ATP <-> 3-Phospho-D-glyceroyl phosphate + ADP  (cytosol)
   Genes: 1235460.3.943_30.peg
   Rhea 14804; KEGG R01512; MetaNetX MNXR102538

10. D-Glyceraldehyde-3-phosphate:NADP+ oxidoreductase(phosphorylating) (GAPD_NADP), EC 1.2.1.13, 1.2.1.59
   Glyceraldehyde 3-phosphate + NADP+ + phosphate <-> 3-Phospho-D-glyceroyl phosphate + H+ + NADPH  (cytosol)
   Genes: 1235460.3.2090_12.peg
   MetaNetX MNXR50925

11. Phosphoglycerate Mutase (PGM), EC 5.4.2.1, 5.4.2.11, 5.4.2.12
   D-Glycerate 2-phosphate <-> 3-Phospho-D-glycerate  (cytosol)
   Genes: 1235460.3.2026_33.peg or 1235460.3.2310_33.peg or 1235460.3.4152_34.peg
   Rhea 15904; KEGG R01518; MetaNetX MNXR102547

12. Fructose-Bisphosphatase (FBP), EC 3.1.3.11
   D-Fructose 1,6-bisphosphate + H2O -> D-Fructose 6-phosphate + phosphate  (cytosol)
   Genes: 1235460.3.2662_8.peg or 1235460.3.3459_10.peg
   MetaNetX MNXR99465

13. Glucose-6-Phosphate Isomerase (PGI), EC 5.3.1.9
   D-Glucose 6-phosphate <-> D-Fructose 6-phosphate  (cytosol)
   Genes: 1235460.3.3037_27.peg
   MetaNetX MNXR102535

14. Phosphoglucomutase (PGMT), EC 5.4.2.2, 5.4.2.5, 5.4.2.8
   D-Glucose 1-phosphate <-> D-Glucose 6-phosphate  (cytosol)
   Genes: C764_RS0106745
   KEGG R08639; MetaNetX MNXR102548

15. Salicin 6 phosphate glucohydrolase (6PHBG2), EC 3.2.1.86
   H2O + Salicin 6-phosphate -> 2-(Hydroxymethyl)phenol + beta-D-glucose 6-phosphate  (cytosol)
   Genes: C764_RS0104720
   MetaNetX MNXR54928

16. Arbutin 6-phosphate glucohydrolase (AB6PGH), EC 3.2.1.86
   Arbutin 6-phosphate + H2O -> D-Glucose 6-phosphate + Hydroquinone  (cytosol)
   Genes: C764_RS0104720
   MetaNetX MNXR80352

17. Arbutin 6-phosphate glucohydrolase (AB6PGH2), EC 3.2.1.86
   Arbutin 6-phosphate + H2O -> beta-D-glucose 6-phosphate + Hydroquinone  (cytosol)
   Genes: C764_RS0104720
   MetaNetX MNXR79708

18. alcohol dehydrogenase (ethanol) (ALCD2x), EC 1.1.1.1, 1.1.1.71
   Ethanol + NAD+ <-> Acetaldehyde + H+ + NADH  (cytosol)
   Genes: C764_RS0111000 or C764_RS0113665 or C764_RS0109465
   Rhea 25293; KEGG R00754; MetaNetX MNXR95725

19. Aldehyde Dehydrogenase (Acetaldehyde, NAD) (ALDD2x), EC 1.2.1.3, 1.2.1.5
   Acetaldehyde + H2O + NAD+ -> Acetate + 2 H+ + NADH  (cytosol)
   Genes: C764_RS0104325
   Rhea 25297; KEGG R00710; MetaNetX MNXR95749

20. Acetyl Coenzyme A Synthetase (ACS), EC 6.2.1.1
   Acetate + ATP + CoA -> Acetyl-CoA + AMP + Diphosphate  (cytosol)
   Genes: C764_RS0116590
   Rhea 23179; KEGG R00235; MetaNetX MNXR95413

21. pyruvate dehydrogenase (dihydrolipoamide) reversible (PDHbr), EC 2.3.1.12
   S-Acetyldihydrolipoamide + CoA <-> Acetyl-CoA + dihydrolipoamide  (cytosol)
   Genes: C764_RS0108710
   MetaNetX MNXR55828

22. pyruvate dehydrogenase (dihydrolipoamide dehydrogenase) (PDHc), EC 1.8.1.4
   dihydrolipoamide + NAD+ -> H+ + lipoamide + NADH  (cytosol)
   Genes: C764_RS0118640
   MetaNetX MNXR55548

23. Thiamin diphosphate carboxylase (THMPPC)
   Acetaldehyde + Thiamine diphosphate <-> Hydroxy ethyl Thiamin diphosphate  (cytosol)
   Genes: C764_RS0105585
   MetaNetX MNXR73687

24. aldehyde dehydrogenase D glyceraldehyde NAD (ALDD8x)
   D-Glyceraldehyde + H2O + NAD+ -> D-glycerate + 2 H+ + NADH  (cytosol)
   Genes: C764_RS0104325

25. 6-phospho-beta-glucosidase (BGLA1), EC 3.2.1.86
   6-Phospho-beta-D-glucosyl-(1,4)-D-glucose + H2O -> D-Glucose 6-phosphate + D-glucose  (cytosol)
   Genes: C764_RS0104720
   MetaNetX MNXR93692

26. aldose 1-epimerase (glucose), reversible (GALM1r), EC 5.1.3.3
   beta D-glucose <-> D-glucose  (cytosol)
   Genes: C764_RS0111445
   MetaNetX MNXR93728

27. Hexokinase (D-Glucose:ATP) (HEX1), EC 2.7.1.1, 2.7.1.2
   ATP + D-glucose -> ADP + D-Glucose 6-phosphate + H+  (cytosol)
   Genes: C764_RS0105595
   Rhea 17828; KEGG R00299; MetaNetX MNXR100612

28. Enolase (ENO), EC 4.2.1.11
   D-Glycerate 2-phosphate <-> H2O + Phosphoenolpyruvate  (cytosol)
   Genes: 1235460.3.4453_3.peg
   Rhea 10167; KEGG R00658; MetaNetX MNXR97932

29. Pyruvate Kinase (PYK), EC 2.7.1.40
   ADP + H+ + Phosphoenolpyruvate -> ATP + Pyruvate  (cytosol)
   Genes: 1235460.3.4277_36.peg or 1235460.3.4300_36.peg
   Rhea 18160; KEGG R00200; MetaNetX MNXR103371

30. L-Lactate Dehydrogenase (LDH_L), EC 1.1.1.27
   L-lactate + NAD+ <-> H+ + NADH + Pyruvate  (cytosol)
   Genes: C764_RS0120665
   Rhea 23447; KEGG R00703; MetaNetX MNXR101040

31. phosphoenolpyruvate synthase (PPS), EC 2.7.9.2
   ATP + H2O + Pyruvate -> AMP + 2 H+ + Phosphoenolpyruvate + phosphate  (cytosol)
   Genes: C764_RS0104170
   MetaNetX MNXR4414

32. fructose-1-phosphate kinase (FRUK), EC 2.7.1.56
   ATP + D-Fructose 1-phosphate -> ADP + D-Fructose 1,6-bisphosphate + H+  (cytosol)
   Genes: unknown gene and C764_RS0115010
   MetaNetX MNXR2301

33. Glucose-1-phosphatase, irreversible (G1PPi)
   D-Glucose 1-phosphate + H2O -> D-glucose + phosphate  (cytosol)
   Genes: C764_RS0112795

34. glucose-1-phosphate adenylyltransferase (GLGC), EC 2.7.7.27
   ATP + D-Glucose 1-phosphate + H+ -> ADP alpha-D-glucoside(2-) + Diphosphate  (cytosol)
   Genes: C764_RS0100620 and unknown gene
   MetaNetX MNXR33815

35. ATPD-glucose 6-phosphotransferase (HEXb), EC 2.7.1.1
   ATP + beta D-glucose -> ADP + beta-D-glucose 6-phosphate + H+  (cytosol)
   Genes: C764_RS0105595
   MetaNetX MNXR5673

36. Phosphofructokinase (PFK_2), EC 2.7.1.11
   ATP + D-Tagatose 6-phosphate -> ADP + H+ + D-Tagatose 1,6-biphosphate  (cytosol)
   Genes: (unknown gene and C764_RS0115010) or C764_RS0117430
   MetaNetX MNXR4173